AGORA2 Staphylococcus aureus M0468: Glutathione metabolism
Organism: Staphylococcus aureus M0468
6 reactions and 4 genes.

1. (5-Glutamyl)-peptide:amino-acid 5-glutamyltransferase, EC 2.3.2.2
   L-3-Cyanoalanine + L-glutamate + H+ ⇌ gamma-Glutamyl-beta-cyanoalanine + H2O  (cytosol)
   Genes: U17_RS16555

2. (5-Glutamyl)-peptide:amino-acid 5-glutamyltransferase, EC 2.3.2.2
   L-3-Cyanoalanine + L-glutamate + 2 H+ → gamma-Glutamyl-3-aminopropiononitrile + CO2 + H2O  (cytosol)
   Genes: U17_RS16555

3. Alanyl Aminopeptidase (Cys-Gly), EC 3.4.11.1, 3.4.11.2, 3.4.11.23, 3.4.13.-, 3.4.13.18
   L-cysteinylglycine + H2O → L-cysteine + Glycine  (cytosol)
   Genes: U17_RS11110 or U17_RS05290 or U17_RS09040

4. Gamma-Glutamylcysteine Synthetase, EC 6.3.2.2
   ATP + L-cysteine + L-glutamate → ADP + gamma-L-Glutamyl-L-cysteine + H+ + phosphate  (cytosol)

5. Glutathione Synthetase, EC 6.3.2.3
   ATP + gamma-L-Glutamyl-L-cysteine + Glycine → ADP + Reduced glutathione + H+ + phosphate  (cytosol)

6. Gamma-glutamyltransferase, EC 2.3.2.2
   L-cysteinylglycine + L-glutamate → Reduced glutathione + H2O  (cytosol)
   Genes: U17_RS16555

Genes: U17_RS16555, U17_RS11110, U17_RS05290, U17_RS09040